Cardiolipin Biosynthesis CL(18:0/22:5(7Z,10Z,13Z,16Z,19Z)/22:5(4Z,7Z,10Z,13Z,16Z)/20:2(11Z,14Z)) (SMP0213606)

Organism: Homo sapiens
Category: Metabolite Pathway / Metabolic

Reactions among these elements
1. Dihydroxyacetone phosphate + NADH => Glycerol 3-phosphate + NAD; catalysed by Glycerol-3-phosphate dehydrogenase [NAD(+)], cytoplasmic (GPD1)
2. LysoPA(18:0/0:0) + Clupanodonoyl-CoA => PA(18:0/22:5(7Z,10Z,13Z,16Z,19Z)) + Coenzyme A; catalysed by 1-Acyl-sn-glycerol-3-phosphate acyltransferase epsilon (AGPAT5)
3. Cytidine triphosphate + PA(18:0/22:5(7Z,10Z,13Z,16Z,19Z)) => Pyrophosphate + CDP-DG(18:0/22:5(7Z,10Z,13Z,16Z,19Z)); catalysed by Phosphatidate cytidylyltransferase 2 (CDS2)
4. CDP-DG(18:0/22:5(7Z,10Z,13Z,16Z,19Z)) + Glycerol 3-phosphate => PGP(18:0/22:5(7Z,10Z,13Z,16Z,19Z)) + Cytidine monophosphate; catalysed by CDP-diacylglycerol--glycerol-3-phosphate 3-phosphatidyltransferase, mitochondrial (PGS1)

Proteins
Glycerol-3-phosphate dehydrogenase [NAD(+)], cytoplasmic (GPD1, P21695); 1-Acyl-sn-glycerol-3-phosphate acyltransferase epsilon (AGPAT5, Q9NUQ2); Phosphatidate cytidylyltransferase 2 (CDS2, O95674); CDP-diacylglycerol--glycerol-3-phosphate 3-phosphatidyltransferase, mitochondrial (PGS1, Q32NB8); Phosphatidylglycerophosphatase and protein-tyrosine phosphatase 1 (PTPMT1, Q8WUK0); Cardiolipin synthase (CRLS1, Q9UJA2); Glycerol-3-phosphate acyltransferase

Genes in the diagram
GPAM

Metabolites
CDP-DG(18:0/22:5(7Z,10Z,13Z,16Z,19Z)); Clupanodonoyl-CoA; Coenzyme A; Cytidine monophosphate; Cytidine triphosphate; Dihydroxyacetone phosphate; Glycerol 3-phosphate; Heptadecanoyl-CoA; Hydrogen Ion; LysoPA(18:0/0:0); NAD; NADH; PA(18:0/22:5(7Z,10Z,13Z,16Z,19Z)); PG(16:0/16:0); PGP(18:0/22:5(7Z,10Z,13Z,16Z,19Z)); Phosphate; Pyrophosphate; Water

Summary
Cardiolipin (CL) is an important component of the inner mitochondrial membrane where it constitutes about 20% of the total lipid composition. It is essential for the optimal function of numerous enzymes that are involved in mitochondrial energy metabolism (Wikipedia). Cardiolipin biosynthesis occurs mainly in the mitochondria, but there also exists an alternative synthesis route for CDP-diacylglycerol that takes place in the endoplasmic reticulum. This second route may supplement this pathway. All membrane-localized enzymes are coloured dark green in the image. First, dihydroxyacetone phosphate (or glycerone phosphate) from glycolysis is used by the cytosolic enzyme glycerol-3-phosphate dehydrogenase [NAD(+)] to synthesize sn-glycerol 3-phosphate. Second, the mitochondrial outer membrane enzyme glycerol-3-phosphate acyltransferase esterifies an acyl-group to the sn-1 position of sn-glycerol 3-phosphate to form 1-acyl-sn-glycerol 3-phosphate (lysophosphatidic acid or LPA). Third, the enzyme 1-acyl-sn-glycerol-3-phosphate acyltransferase converts LPA into phosphatidic acid (PA or 1,2-diacyl-sn-glycerol 3-phosphate) by esterifying an acyl-group to the sn-2 position of the glycerol backbone. PA is then transferred to the inner mitochondrial membrane to continue cardiolipin synthesis. Fourth, magnesium-dependent phosphatidate cytidylyltransferase catalyzes the conversion of PA into CDP-diacylglycerol. Fifth, CDP-diacylglycerol--glycerol-3-phosphate 3-phosphatidyltransferase synthesizes phosphatidylglycerophosphate (PGP). Sixth, phosphatidylglycerophosphatase and protein-tyrosine phosphatase dephosphorylates PGP to form phosphatidylglycerol (PG). Last, cardiolipin synthase catalyzes the synthesis of cardiolipin by transferring a phosphatidyl group from a second CDP-diacylglycerol to PG. It requires a divalent metal cation cofactor.

References
PMID 16678169, PMID 21173190, PMID 22409430, PMID 16460752, PMID 24549054, PMID 7772607, PMID 14702039, PMID 17974005